One subsystem of ecModel (SysBioChalmers/EnzymeConstrained_humanModels), a genome-scale metabolic model of Homo sapiens: 289 reactions and 33 genes (part 2 of 2).

- 0.0030259 prot_Q9HCL2 [extracellular] + pmet_HMR_0521 [cytosol] → 1-acylglycerol-3P-hexecose [cytosol] + CoA [cytosol]. (No1), encoded by GPAM.
- 0.0030259 prot_Q53EU6 [extracellular] + pmet_HMR_0521 [cytosol] → 1-acylglycerol-3P-hexecose [cytosol] + CoA [cytosol]. (No2), encoded by GPAT3.
- 0.0030259 prot_Q86UL3 [extracellular] + pmet_HMR_0521 [cytosol] → 1-acylglycerol-3P-hexecose [cytosol] + CoA [cytosol]. (No3), encoded by GPAT4.
- linolenoyl-CoA + sn-glycerol-3-phosphate → pmet_HMR_0522 in the cytosol. (arm), encoded by GPAM or GPAT3 or GPAT4.
- 0.0030259 prot_Q9HCL2 [extracellular] + pmet_HMR_0522 [cytosol] → 1-acylglycerol-3P-linolen [cytosol] + CoA [cytosol]. (No1), encoded by GPAM.
- 0.0030259 prot_Q53EU6 [extracellular] + pmet_HMR_0522 [cytosol] → 1-acylglycerol-3P-linolen [cytosol] + CoA [cytosol]. (No2), encoded by GPAT3.
- 0.0030259 prot_Q86UL3 [extracellular] + pmet_HMR_0522 [cytosol] → 1-acylglycerol-3P-linolen [cytosol] + CoA [cytosol]. (No3), encoded by GPAT4.
- (6Z,9Z,12Z,15Z)-octadecatetraenoyl-CoA + sn-glycerol-3-phosphate → pmet_HMR_0523 in the cytosol. (arm), encoded by GPAM or GPAT3 or GPAT4.
- 0.0030259 prot_Q9HCL2 [extracellular] + pmet_HMR_0523 [cytosol] → 1-acylglycerol-3P-6,9,12,15-octa [cytosol] + CoA [cytosol]. (No1), encoded by GPAM.
- 0.0030259 prot_Q53EU6 [extracellular] + pmet_HMR_0523 [cytosol] → 1-acylglycerol-3P-6,9,12,15-octa [cytosol] + CoA [cytosol]. (No2), encoded by GPAT3.
- 0.0030259 prot_Q86UL3 [extracellular] + pmet_HMR_0523 [cytosol] → 1-acylglycerol-3P-6,9,12,15-octa [cytosol] + CoA [cytosol]. (No3), encoded by GPAT4.
- (8Z,11Z,14Z,17Z)-eicosatetraenoyl-CoA + sn-glycerol-3-phosphate → pmet_HMR_0524 in the cytosol. (arm), encoded by GPAM or GPAT3 or GPAT4.
- 0.0030259 prot_Q9HCL2 [extracellular] + pmet_HMR_0524 [cytosol] → 1-acylglycerol-3P-8,11,14,17-eico [cytosol] + CoA [cytosol]. (No1), encoded by GPAM.
- 0.0030259 prot_Q53EU6 [extracellular] + pmet_HMR_0524 [cytosol] → 1-acylglycerol-3P-8,11,14,17-eico [cytosol] + CoA [cytosol]. (No2), encoded by GPAT3.
- 0.0030259 prot_Q86UL3 [extracellular] + pmet_HMR_0524 [cytosol] → 1-acylglycerol-3P-8,11,14,17-eico [cytosol] + CoA [cytosol]. (No3), encoded by GPAT4.
- (5Z,8Z,11Z,14Z,17Z)-eicosapentaenoyl-CoA + sn-glycerol-3-phosphate → pmet_HMR_0525 in the cytosol. (arm), encoded by GPAM or GPAT3 or GPAT4.
- 0.0030259 prot_Q9HCL2 [extracellular] + pmet_HMR_0525 [cytosol] → 1-acylglycerol-3P-5,8,11,14,17-eico [cytosol] + CoA [cytosol]. (No1), encoded by GPAM.
- 0.0030259 prot_Q53EU6 [extracellular] + pmet_HMR_0525 [cytosol] → 1-acylglycerol-3P-5,8,11,14,17-eico [cytosol] + CoA [cytosol]. (No2), encoded by GPAT3.
- 0.0030259 prot_Q86UL3 [extracellular] + pmet_HMR_0525 [cytosol] → 1-acylglycerol-3P-5,8,11,14,17-eico [cytosol] + CoA [cytosol]. (No3), encoded by GPAT4.
- (7Z,10Z,13Z,16Z,19Z)-docosapentaenoyl-CoA + sn-glycerol-3-phosphate → pmet_HMR_0526 in the cytosol. (arm), encoded by GPAM or GPAT3 or GPAT4.
- 0.0030259 prot_Q9HCL2 [extracellular] + pmet_HMR_0526 [cytosol] → 1-acylglycerol-3P-7,10,13,16,19-docosa [cytosol] + CoA [cytosol]. (No1), encoded by GPAM.
- 0.0030259 prot_Q53EU6 [extracellular] + pmet_HMR_0526 [cytosol] → 1-acylglycerol-3P-7,10,13,16,19-docosa [cytosol] + CoA [cytosol]. (No2), encoded by GPAT3.
- 0.0030259 prot_Q86UL3 [extracellular] + pmet_HMR_0526 [cytosol] → 1-acylglycerol-3P-7,10,13,16,19-docosa [cytosol] + CoA [cytosol]. (No3), encoded by GPAT4.
- (9Z,12Z,15Z,18Z,21Z)-tetracosapentaenoyl-CoA + sn-glycerol-3-phosphate → pmet_HMR_0527 in the cytosol. (arm), encoded by GPAM or GPAT3 or GPAT4.
- 0.0030259 prot_Q9HCL2 [extracellular] + pmet_HMR_0527 [cytosol] → 1-acylglycerol-3P-9,12,15,18,21-tetra [cytosol] + CoA [cytosol]. (No1), encoded by GPAM.
- 0.0030259 prot_Q53EU6 [extracellular] + pmet_HMR_0527 [cytosol] → 1-acylglycerol-3P-9,12,15,18,21-tetra [cytosol] + CoA [cytosol]. (No2), encoded by GPAT3.
- 0.0030259 prot_Q86UL3 [extracellular] + pmet_HMR_0527 [cytosol] → 1-acylglycerol-3P-9,12,15,18,21-tetra [cytosol] + CoA [cytosol]. (No3), encoded by GPAT4.
- (6Z,9Z,12Z,15Z,18Z,21Z)-tetracosahexaenoyl-CoA + sn-glycerol-3-phosphate → pmet_HMR_0528 in the cytosol. (arm), encoded by GPAM or GPAT3 or GPAT4.
- 0.0030259 prot_Q9HCL2 [extracellular] + pmet_HMR_0528 [cytosol] → 1-acylglycerol-3P-6,9,12,15,18,21-tetra [cytosol] + CoA [cytosol]. (No1), encoded by GPAM.
- 0.0030259 prot_Q53EU6 [extracellular] + pmet_HMR_0528 [cytosol] → 1-acylglycerol-3P-6,9,12,15,18,21-tetra [cytosol] + CoA [cytosol]. (No2), encoded by GPAT3.
- 0.0030259 prot_Q86UL3 [extracellular] + pmet_HMR_0528 [cytosol] → 1-acylglycerol-3P-6,9,12,15,18,21-tetra [cytosol] + CoA [cytosol]. (No3), encoded by GPAT4.
- (4Z,7Z,10Z,13Z,16Z,19Z)-docosahexaenoyl-CoA + sn-glycerol-3-phosphate → pmet_HMR_0529 in the cytosol. (arm), encoded by GPAM or GPAT3 or GPAT4.
- 0.0030259 prot_Q9HCL2 [extracellular] + pmet_HMR_0529 [cytosol] → 1-acylglycerol-3P-4,7,10,13,16,19-doco [cytosol] + CoA [cytosol]. (No1), encoded by GPAM.
- 0.0030259 prot_Q53EU6 [extracellular] + pmet_HMR_0529 [cytosol] → 1-acylglycerol-3P-4,7,10,13,16,19-doco [cytosol] + CoA [cytosol]. (No2), encoded by GPAT3.
- 0.0030259 prot_Q86UL3 [extracellular] + pmet_HMR_0529 [cytosol] → 1-acylglycerol-3P-4,7,10,13,16,19-doco [cytosol] + CoA [cytosol]. (No3), encoded by GPAT4.
- (11Z,14Z,17Z)-eicosatrienoyl-CoA + sn-glycerol-3-phosphate → pmet_HMR_0530 in the cytosol. (arm), encoded by GPAM or GPAT3 or GPAT4.
- 0.0030259 prot_Q9HCL2 [extracellular] + pmet_HMR_0530 [cytosol] → 1-acylglycerol-3P-11,14,17-eico [cytosol] + CoA [cytosol]. (No1), encoded by GPAM.
- 0.0030259 prot_Q53EU6 [extracellular] + pmet_HMR_0530 [cytosol] → 1-acylglycerol-3P-11,14,17-eico [cytosol] + CoA [cytosol]. (No2), encoded by GPAT3.
- 0.0030259 prot_Q86UL3 [extracellular] + pmet_HMR_0530 [cytosol] → 1-acylglycerol-3P-11,14,17-eico [cytosol] + CoA [cytosol]. (No3), encoded by GPAT4.
- 13,16,19-docosatrienoyl-CoA + sn-glycerol-3-phosphate → pmet_HMR_0531 in the cytosol. (arm), encoded by GPAM or GPAT3 or GPAT4.
- 0.0030259 prot_Q9HCL2 [extracellular] + pmet_HMR_0531 [cytosol] → 1-acylglycerol-3P-13,16,19-doco [cytosol] + CoA [cytosol]. (No1), encoded by GPAM.
- 0.0030259 prot_Q53EU6 [extracellular] + pmet_HMR_0531 [cytosol] → 1-acylglycerol-3P-13,16,19-doco [cytosol] + CoA [cytosol]. (No2), encoded by GPAT3.
- 0.0030259 prot_Q86UL3 [extracellular] + pmet_HMR_0531 [cytosol] → 1-acylglycerol-3P-13,16,19-doco [cytosol] + CoA [cytosol]. (No3), encoded by GPAT4.
- 10,13,16,19-docosatetraenoyl-CoA + sn-glycerol-3-phosphate → pmet_HMR_0532 in the cytosol. (arm), encoded by GPAM or GPAT3 or GPAT4.
- 0.0030259 prot_Q9HCL2 [extracellular] + pmet_HMR_0532 [cytosol] → 1-acylglycerol-3P-10,13,16,19-doco [cytosol] + CoA [cytosol]. (No1), encoded by GPAM.
- 0.0030259 prot_Q53EU6 [extracellular] + pmet_HMR_0532 [cytosol] → 1-acylglycerol-3P-10,13,16,19-doco [cytosol] + CoA [cytosol]. (No2), encoded by GPAT3.
- 0.0030259 prot_Q86UL3 [extracellular] + pmet_HMR_0532 [cytosol] → 1-acylglycerol-3P-10,13,16,19-doco [cytosol] + CoA [cytosol]. (No3), encoded by GPAT4.
- 12,15,18,21-tetracosatetraenoyl-CoA + sn-glycerol-3-phosphate → pmet_HMR_0533 in the cytosol. (arm), encoded by GPAM or GPAT3 or GPAT4.
- 0.0030259 prot_Q9HCL2 [extracellular] + pmet_HMR_0533 [cytosol] → 1-acylglycerol-3P-12,15,18,21-tetra [cytosol] + CoA [cytosol]. (No1), encoded by GPAM.
- 0.0030259 prot_Q53EU6 [extracellular] + pmet_HMR_0533 [cytosol] → 1-acylglycerol-3P-12,15,18,21-tetra [cytosol] + CoA [cytosol]. (No2), encoded by GPAT3.
- 0.0030259 prot_Q86UL3 [extracellular] + pmet_HMR_0533 [cytosol] → 1-acylglycerol-3P-12,15,18,21-tetra [cytosol] + CoA [cytosol]. (No3), encoded by GPAT4.
- linoleoyl-CoA + sn-glycerol-3-phosphate → pmet_HMR_0534 in the cytosol. (arm), encoded by GPAM or GPAT3 or GPAT4.
- 0.0030259 prot_Q9HCL2 [extracellular] + pmet_HMR_0534 [cytosol] → 1-acylglycerol-3P-lin [cytosol] + CoA [cytosol]. (No1), encoded by GPAM.
- 0.0030259 prot_Q53EU6 [extracellular] + pmet_HMR_0534 [cytosol] → 1-acylglycerol-3P-lin [cytosol] + CoA [cytosol]. (No2), encoded by GPAT3.
- 0.0030259 prot_Q86UL3 [extracellular] + pmet_HMR_0534 [cytosol] → 1-acylglycerol-3P-lin [cytosol] + CoA [cytosol]. (No3), encoded by GPAT4.
- gamma-linolenoyl-CoA + sn-glycerol-3-phosphate → pmet_HMR_0535 in the cytosol. (arm), encoded by GPAM or GPAT3 or GPAT4.
- 0.0030259 prot_Q9HCL2 [extracellular] + pmet_HMR_0535 [cytosol] → 1-acylglycerol-3P-gamma-lin [cytosol] + CoA [cytosol]. (No1), encoded by GPAM.
- 0.0030259 prot_Q53EU6 [extracellular] + pmet_HMR_0535 [cytosol] → 1-acylglycerol-3P-gamma-lin [cytosol] + CoA [cytosol]. (No2), encoded by GPAT3.
- 0.0030259 prot_Q86UL3 [extracellular] + pmet_HMR_0535 [cytosol] → 1-acylglycerol-3P-gamma-lin [cytosol] + CoA [cytosol]. (No3), encoded by GPAT4.
- dihomo-gamma-linolenoyl-CoA + sn-glycerol-3-phosphate → pmet_HMR_0536 in the cytosol. (arm), encoded by GPAM or GPAT3 or GPAT4.
- 0.0030259 prot_Q9HCL2 [extracellular] + pmet_HMR_0536 [cytosol] → 1-acylglycerol-3P-dihomo-gamma [cytosol] + CoA [cytosol]. (No1), encoded by GPAM.
- 0.0030259 prot_Q53EU6 [extracellular] + pmet_HMR_0536 [cytosol] → 1-acylglycerol-3P-dihomo-gamma [cytosol] + CoA [cytosol]. (No2), encoded by GPAT3.
- 0.0030259 prot_Q86UL3 [extracellular] + pmet_HMR_0536 [cytosol] → 1-acylglycerol-3P-dihomo-gamma [cytosol] + CoA [cytosol]. (No3), encoded by GPAT4.
- arachidonyl-CoA + sn-glycerol-3-phosphate → pmet_HMR_0537 in the cytosol. (arm), encoded by GPAM or GPAT3 or GPAT4.
- 0.0030259 prot_Q9HCL2 [extracellular] + pmet_HMR_0537 [cytosol] → 1-acylglycerol-3P-arach [cytosol] + CoA [cytosol]. (No1), encoded by GPAM.
- 0.0030259 prot_Q53EU6 [extracellular] + pmet_HMR_0537 [cytosol] → 1-acylglycerol-3P-arach [cytosol] + CoA [cytosol]. (No2), encoded by GPAT3.
- 0.0030259 prot_Q86UL3 [extracellular] + pmet_HMR_0537 [cytosol] → 1-acylglycerol-3P-arach [cytosol] + CoA [cytosol]. (No3), encoded by GPAT4.
- (7Z,10Z,13Z,16Z)-docosatetraenoyl-CoA + sn-glycerol-3-phosphate → pmet_HMR_0538 in the cytosol. (arm), encoded by GPAM or GPAT3 or GPAT4.
- 0.0030259 prot_Q9HCL2 [extracellular] + pmet_HMR_0538 [cytosol] → 1-acylglycerol-3P-7,10,13,16-docosa [cytosol] + CoA [cytosol]. (No1), encoded by GPAM.
- 0.0030259 prot_Q53EU6 [extracellular] + pmet_HMR_0538 [cytosol] → 1-acylglycerol-3P-7,10,13,16-docosa [cytosol] + CoA [cytosol]. (No2), encoded by GPAT3.
- 0.0030259 prot_Q86UL3 [extracellular] + pmet_HMR_0538 [cytosol] → 1-acylglycerol-3P-7,10,13,16-docosa [cytosol] + CoA [cytosol]. (No3), encoded by GPAT4.
- (9Z,12Z,15Z,18Z)-tetracosatetraenoyl-CoA + sn-glycerol-3-phosphate → pmet_HMR_0539 in the cytosol. (arm), encoded by GPAM or GPAT3 or GPAT4.
- 0.0030259 prot_Q9HCL2 [extracellular] + pmet_HMR_0539 [cytosol] → 1-acylglycerol-3P-9,12,15,18-tetraco [cytosol] + CoA [cytosol]. (No1), encoded by GPAM.
- 0.0030259 prot_Q53EU6 [extracellular] + pmet_HMR_0539 [cytosol] → 1-acylglycerol-3P-9,12,15,18-tetraco [cytosol] + CoA [cytosol]. (No2), encoded by GPAT3.
- 0.0030259 prot_Q86UL3 [extracellular] + pmet_HMR_0539 [cytosol] → 1-acylglycerol-3P-9,12,15,18-tetraco [cytosol] + CoA [cytosol]. (No3), encoded by GPAT4.
- (6Z,9Z,12Z,15Z,18Z)-tetracosapentaenoyl-CoA + sn-glycerol-3-phosphate → pmet_HMR_0540 in the cytosol. (arm), encoded by GPAM or GPAT3 or GPAT4.
- 0.0030259 prot_Q9HCL2 [extracellular] + pmet_HMR_0540 [cytosol] → 1-acylglycerol-3P-6,9,12,15,18-tetraco [cytosol] + CoA [cytosol]. (No1), encoded by GPAM.
- 0.0030259 prot_Q53EU6 [extracellular] + pmet_HMR_0540 [cytosol] → 1-acylglycerol-3P-6,9,12,15,18-tetraco [cytosol] + CoA [cytosol]. (No2), encoded by GPAT3.
- 0.0030259 prot_Q86UL3 [extracellular] + pmet_HMR_0540 [cytosol] → 1-acylglycerol-3P-6,9,12,15,18-tetraco [cytosol] + CoA [cytosol]. (No3), encoded by GPAT4.
- (4Z,7Z,10Z,13Z,16Z)-docosapentaenoyl-CoA + sn-glycerol-3-phosphate → pmet_HMR_0541 in the cytosol. (arm), encoded by GPAM or GPAT3 or GPAT4.
- 0.0030259 prot_Q9HCL2 [extracellular] + pmet_HMR_0541 [cytosol] → 1-acylglycerol-3P-4,7,10,13,16-docosa [cytosol] + CoA [cytosol]. (No1), encoded by GPAM.
- 0.0030259 prot_Q53EU6 [extracellular] + pmet_HMR_0541 [cytosol] → 1-acylglycerol-3P-4,7,10,13,16-docosa [cytosol] + CoA [cytosol]. (No2), encoded by GPAT3.
- 0.0030259 prot_Q86UL3 [extracellular] + pmet_HMR_0541 [cytosol] → 1-acylglycerol-3P-4,7,10,13,16-docosa [cytosol] + CoA [cytosol]. (No3), encoded by GPAT4.
- (11Z,14Z)-eicosadienoyl-CoA + sn-glycerol-3-phosphate → pmet_HMR_0542 in the cytosol. (arm), encoded by GPAM or GPAT3 or GPAT4.
- 0.0030259 prot_Q9HCL2 [extracellular] + pmet_HMR_0542 [cytosol] → 1-acylglycerol-3P-11,14-eicosa [cytosol] + CoA [cytosol]. (No1), encoded by GPAM.
- 0.0030259 prot_Q53EU6 [extracellular] + pmet_HMR_0542 [cytosol] → 1-acylglycerol-3P-11,14-eicosa [cytosol] + CoA [cytosol]. (No2), encoded by GPAT3.
- 0.0030259 prot_Q86UL3 [extracellular] + pmet_HMR_0542 [cytosol] → 1-acylglycerol-3P-11,14-eicosa [cytosol] + CoA [cytosol]. (No3), encoded by GPAT4.
- (13Z,16Z)-docosadienoyl-CoA + sn-glycerol-3-phosphate → pmet_HMR_0543 in the cytosol. (arm), encoded by GPAM or GPAT3 or GPAT4.
- 0.0030259 prot_Q9HCL2 [extracellular] + pmet_HMR_0543 [cytosol] → 1-acylglycerol-3P-13,16-docosa [cytosol] + CoA [cytosol]. (No1), encoded by GPAM.
- 0.0030259 prot_Q53EU6 [extracellular] + pmet_HMR_0543 [cytosol] → 1-acylglycerol-3P-13,16-docosa [cytosol] + CoA [cytosol]. (No2), encoded by GPAT3.
- 0.0030259 prot_Q86UL3 [extracellular] + pmet_HMR_0543 [cytosol] → 1-acylglycerol-3P-13,16-docosa [cytosol] + CoA [cytosol]. (No3), encoded by GPAT4.
- 10,13,16-docosatrienoyl-CoA + sn-glycerol-3-phosphate → pmet_HMR_0544 in the cytosol. (arm), encoded by GPAM or GPAT3 or GPAT4.
- 0.0030259 prot_Q9HCL2 [extracellular] + pmet_HMR_0544 [cytosol] → 1-acylglycerol-3P-10,13,16-docosa [cytosol] + CoA [cytosol]. (No1), encoded by GPAM.
- 0.0030259 prot_Q53EU6 [extracellular] + pmet_HMR_0544 [cytosol] → 1-acylglycerol-3P-10,13,16-docosa [cytosol] + CoA [cytosol]. (No2), encoded by GPAT3.
- 0.0030259 prot_Q86UL3 [extracellular] + pmet_HMR_0544 [cytosol] → 1-acylglycerol-3P-10,13,16-docosa [cytosol] + CoA [cytosol]. (No3), encoded by GPAT4.
- 1-acylglycerol-LD-TG1 pool [cytosol] + ATP [cytosol] + 7.7809e-07 prot_Q53H12 [extracellular] → 1-acylglycerol-3P-LD-TG1 pool [cytosol] + ADP [cytosol]. (No1), encoded by AGK.
- 1-acylglycerol-3P-LD-TG1 pool + acyl-CoA-LD-TG2 pool → pmet_HMR_0588 in the cytosol. (arm), encoded by ABHD5 or AGPAT4 or MBOAT2 or AGPAT5 or AGPAT3 or AGPAT2 or MBOAT1 or LCLAT1 or AGPAT1.
- pmet_HMR_0588 [cytosol] + 1.4172e-07 prot_Q8WTS1 [extracellular] → CoA [cytosol] + phosphatidate-LD-TAG pool [cytosol]. (No1), encoded by ABHD5.
- H2O + phosphatidate-LD-TAG pool → pmet_HMR_0596 in the cytosol. (arm), encoded by PLPP1 or LPIN2 or PLPPR2 or LPIN1 or PLPP5.
- 7.8468e-07 prot_O14494 [extracellular] + pmet_HMR_0596 [cytosol] → 1,2-diacylglycerol-LD-TAG pool [cytosol] + Pi [cytosol]. (No1), encoded by PLPP1.
- 7.8468e-07 prot_Q92539 [extracellular] + pmet_HMR_0596 [cytosol] → 1,2-diacylglycerol-LD-TAG pool [cytosol] + Pi [cytosol]. (No2), encoded by LPIN2.
- 7.8468e-07 prot_Q96GM1 [extracellular] + pmet_HMR_0596 [cytosol] → 1,2-diacylglycerol-LD-TAG pool [cytosol] + Pi [cytosol]. (No3), encoded by PLPPR2.
- 7.8468e-07 prot_Q14693 [extracellular] + pmet_HMR_0596 [cytosol] → 1,2-diacylglycerol-LD-TAG pool [cytosol] + Pi [cytosol]. (No4), encoded by LPIN1.
- 7.8468e-07 prot_Q8NEB5 [extracellular] + pmet_HMR_0596 [cytosol] → 1,2-diacylglycerol-LD-TAG pool [cytosol] + Pi [cytosol]. (No5), encoded by PLPP5.
- pmet_HMR_0588 [cytosol] + 1.4172e-07 prot_Q9NRZ5 [extracellular] → CoA [cytosol] + phosphatidate-LD-TAG pool [cytosol]. (No2), encoded by AGPAT4.
- 1.4172e-07 prot_Q6ZWT7 [extracellular] + pmet_HMR_0588 [cytosol] → CoA [cytosol] + phosphatidate-LD-TAG pool [cytosol]. (No3), encoded by MBOAT2.
- pmet_HMR_0588 [cytosol] + 1.4172e-07 prot_Q9NUQ2 [extracellular] → CoA [cytosol] + phosphatidate-LD-TAG pool [cytosol]. (No4), encoded by AGPAT5.
- pmet_HMR_0588 [cytosol] + 1.4172e-07 prot_Q9NRZ7 [extracellular] → CoA [cytosol] + phosphatidate-LD-TAG pool [cytosol]. (No5), encoded by AGPAT3.
- pmet_HMR_0588 [cytosol] + 1.4172e-07 prot_O15120 [extracellular] → CoA [cytosol] + phosphatidate-LD-TAG pool [cytosol]. (No6), encoded by AGPAT2.
- 1.4172e-07 prot_Q6ZNC8 [extracellular] + pmet_HMR_0588 [cytosol] → CoA [cytosol] + phosphatidate-LD-TAG pool [cytosol]. (No7), encoded by MBOAT1.
- 1.4172e-07 prot_Q6UWP7 [extracellular] + pmet_HMR_0588 [cytosol] → CoA [cytosol] + phosphatidate-LD-TAG pool [cytosol]. (No8), encoded by LCLAT1.
- pmet_HMR_0588 [cytosol] + 1.4172e-07 prot_Q99943 [extracellular] → CoA [cytosol] + phosphatidate-LD-TAG pool [cytosol]. (No9), encoded by AGPAT1.
- 1-acylglycerol-LD-PC pool [cytosol] + ATP [cytosol] + 7.7809e-07 prot_Q53H12 [extracellular] → 1-acylglycerol-3P-LD-PC pool [cytosol] + ADP [cytosol] + H+ [cytosol]. (No1), encoded by AGK.
- 1-acylglycerol-LD-PE pool [cytosol] + ATP [cytosol] + 7.7809e-07 prot_Q53H12 [extracellular] → 1-acylglycerol-3P-LD-PE pool [cytosol] + ADP [cytosol] + H+ [cytosol]. (No1), encoded by AGK.
- 1-acylglycerol-LD-PS pool [cytosol] + ATP [cytosol] + 7.7809e-07 prot_Q53H12 [extracellular] → 1-acylglycerol-3P-LD-PS pool [cytosol] + ADP [cytosol] + H+ [cytosol]. (No1), encoded by AGK.
- 1-acylglycerol-LD-PI pool [cytosol] + ATP [cytosol] + 7.7809e-07 prot_Q53H12 [extracellular] → 1-acylglycerol-3P-LD-PI pool [cytosol] + ADP [cytosol] + H+ [cytosol]. (No1), encoded by AGK.
- 1-acylglycerol-LD-SM pool [cytosol] + ATP [cytosol] + 7.7809e-07 prot_Q53H12 [extracellular] → 1-acylglycerol-3P-LD-SM pool [cytosol] + ADP [cytosol] + H+ [cytosol]. (No1), encoded by AGK.
- H2O + PC-LD pool → pmet_HMR_5254 in the lysosome. (arm), encoded by PLA2G4C or PLA2G12A or JMJD7-PLA2G4B or PLAAT3 or PLA2G6 or PLA2G4B.
- pmet_HMR_5254 [lysosome] + 1.3275e-08 prot_Q9UP65 [extracellular] → 2-lysolecithin pool [lysosome] + fatty acid-LD-PC pool [lysosome]. (No1), encoded by PLA2G4C.
- pmet_HMR_5254 [lysosome] + 1.3275e-08 prot_Q9BZM1 [extracellular] → 2-lysolecithin pool [lysosome] + fatty acid-LD-PC pool [lysosome]. (No2), encoded by PLA2G12A.
- pmet_HMR_5254 [lysosome] + 0.00025253 prot_P53816 [extracellular] → 2-lysolecithin pool [lysosome] + fatty acid-LD-PC pool [lysosome]. (No3), encoded by PLAAT3.
- pmet_HMR_5254 [lysosome] + 1.3275e-08 prot_O60733 [extracellular] → 2-lysolecithin pool [lysosome] + fatty acid-LD-PC pool [lysosome]. (No4), encoded by PLA2G6.
- pmet_HMR_5254 [lysosome] + 1.3275e-08 prot_P0C869 [extracellular] → 2-lysolecithin pool [lysosome] + fatty acid-LD-PC pool [lysosome]. (No5), encoded by PLA2G4B.
- 1-alkyl-2-acylglycerol + CDP-ethanolamine → pmet_HMR_7599 in the cytosol. (arm), encoded by CEPT1 or SELENOI.
- pmet_HMR_7599 [cytosol] + 0.0046975 prot_Q9Y6K0 [extracellular] → 1-alkyl-2-acylglycerophosphoethanolamine [cytosol] + CMP [cytosol]. (No1), encoded by CEPT1.
- pmet_HMR_7599 [cytosol] + 0.0046975 prot_Q9C0D9 [extracellular] → 1-alkyl-2-acylglycerophosphoethanolamine [cytosol] + CMP [cytosol]. (No2), encoded by SELENOI.
- glyceraldehyde + H+ + NADPH → pmet_HMR_0453 in the cytosol. (arm), encoded by AKR1B1 or AKR1A1 or ADH5.
- 1.9425e-06 prot_P15121 [extracellular] + pmet_HMR_0453 [cytosol] → glycerol [cytosol] + NADP+ [cytosol]. (No1), encoded by AKR1B1.
- glycerol + NADP+ → pmet_HMR_0453_REV in the cytosol. (reversible) (arm), encoded by AKR1B1 or AKR1A1 or ADH5.
- 1.9425e-06 prot_P15121 [extracellular] + pmet_HMR_0453_REV [cytosol] → glyceraldehyde [cytosol] + H+ [cytosol] + NADPH [cytosol]. (reversible) (No1), encoded by AKR1B1.
- glyceraldehyde + H2O + NAD+ → pmet_HMR_0456 in the cytosol. (arm), encoded by ALDH3A2 or ALDH2 or ALDH1B1 or ALDH9A1.
- 7.9365e-05 prot_P51648 [extracellular] + pmet_HMR_0456 [cytosol] → glycerate [cytosol] + 2 H+ [cytosol] + NADH [cytosol]. (No1), encoded by ALDH3A2.
- 7.9365e-05 prot_P05091 [extracellular] + pmet_HMR_0456 [cytosol] → glycerate [cytosol] + 2 H+ [cytosol] + NADH [cytosol]. (No2), encoded by ALDH2.
- 7.9365e-05 prot_P30837 [extracellular] + pmet_HMR_0456 [cytosol] → glycerate [cytosol] + 2 H+ [cytosol] + NADH [cytosol]. (No3), encoded by ALDH1B1.
- 7.9365e-05 prot_P49189 [extracellular] + pmet_HMR_0456 [cytosol] → glycerate [cytosol] + 2 H+ [cytosol] + NADH [cytosol]. (No4), encoded by ALDH9A1.
- 0.0098155 prot_P14550 [extracellular] + pmet_HMR_0453_REV [cytosol] → glyceraldehyde [cytosol] + H+ [cytosol] + NADPH [cytosol]. (reversible) (No2), encoded by AKR1A1.
- 9.812e-07 prot_P11766 [extracellular] + pmet_HMR_0453_REV [cytosol] → glyceraldehyde [cytosol] + H+ [cytosol] + NADPH [cytosol]. (reversible) (No3), encoded by ADH5.
- 4.2735e-05 prot_P14550 [extracellular] + pmet_HMR_0453 [cytosol] → glycerol [cytosol] + NADP+ [cytosol]. (No2), encoded by AKR1A1.
- 5.7774e-08 prot_P11766 [extracellular] + pmet_HMR_0453 [cytosol] → glycerol [cytosol] + NADP+ [cytosol]. (No3), encoded by ADH5.

Subsystem: Glycerolipid metabolism